Alanine and Aspartate Metabolism in an organism or community that the file does not name
Subsystem of 171 (SBRG/bigg_models), a genome-scale metabolic model of an organism or community that the file does not name. It holds 10 reactions and 13 genes.

reaction | equation | compartment | EC | gene rule | PMID
Alanine racemase | L-Alanine ⇌ D-Alanine | cytosol | 5.1.1.1 | Z1953 or Z5651 | -
D-Amino acid dehydrogenase | H2O + FAD + D-Alanine → Pyruvate + Ammonium + FADH2 | cytosol | 1.4.99.1 | Z1952 | -
L-alanine transaminase | 2-Oxoglutarate + L-Alanine ⇌ L-Glutamate + Pyruvate | cytosol | 2.6.1.2 | Z3551 or Z3644 | -
Aspartate transaminase | 2-Oxoglutarate + L-Aspartate ⇌ L-Glutamate + Oxaloacetate | cytosol | 2.6.1.1 | Z1275 | -
L-asparaginase | L-Asparagine + H2O → Ammonium + L-Aspartate | periplasm | 3.5.1.1, 3.5.1.38, 3.5.5.4 | Z4302 | -
VPAMT | 3-Methyl-2-oxobutanoate + L-Alanine → Pyruvate + L-Valine | cytosol | - | Z4997 | -
L-asparaginase | L-Asparagine + H2O → Ammonium + L-Aspartate | cytosol | 3.5.1.1, 3.5.1.38, 3.5.5.4 | Z2801 or Z1051m | -
Asparagine synthase (glutamine-hydrolysing) | H2O + ATP + L-Glutamine + L-Aspartate → H+ + Diphosphate + AMP + L-Glutamate + L-Asparagine | cytosol | 6.3.5.4 | Z0821 | -
Asparagine synthetase | ATP + Ammonium + L-Aspartate → H+ + L-Asparagine + Diphosphate + AMP | cytosol | 6.3.1.1, 6.3.5.4 | Z5245 | -
L-aspartase | L-Aspartate → Ammonium + Fumarate | cytosol | 4.3.1.1 | Z5744 | -